One subsystem of Lactobacillus plantarum strain FlyG2.1.8 (Tjmoutinho/Lactobacillus), a genome-scale metabolic model of Lactiplantibacillus plantarum: 3 reactions and 2 genes.
The model file names no subsystems; reactions are grouped by the subsystem or pathway that their identifiers have in BiGG, VMH, KEGG or MetaCyc, so a group may be only a fragment of its pathway.

reaction | equation | compartment | EC | gene rule | PMID
L-Isoleucine:2-oxoglutarate aminotransferase | 2-Oxoglutarate + L-Isoleucine <=> L-Glutamate + 3MOP | cytosol | 2.6.1.42 | 1590_._603_._peg_._2829 or 1590_._603_._peg_._2830 | -
L-Valine:2-oxoglutarate aminotransferase | 2-Oxoglutarate + L-Valine <=> L-Glutamate + 3-Methyl-2-oxobutanoate | cytosol | 2.6.1.42, 2.6.1.6 | 1590_._603_._peg_._2829 or 1590_._603_._peg_._2830 | -
L-Leucine:2-oxoglutarate aminotransferase | 2-Oxoglutarate + L-Leucine <=> L-Glutamate + 4MOP | cytosol | 2.6.1.42, 2.6.1.6, 2.6.1.67 | 1590_._603_._peg_._2829 or 1590_._603_._peg_._2830 | -

Genes: 1590_._603_._peg_._2829, 1590_._603_._peg_._2830

Subsystem: Valine, leucine and isoleucine degradation